Model Exported from COBRA Toolbox (emilpaulitz/PCM): Arginine and proline metabolism
Organism: an organism or community that the file does not name
44 reactions and 22 genes.

reaction | equation | compartment | EC | gene rule | PMID
CBPS_h: CBP synthase | H2O, water + 2 Adenosine 5-triphosphate + Glutamine + Bicarbonate + 3.20594 prot_G00238 + 1.25706 prot_G00826 -> 2 Adenosine 5-diphosphate + Orthophosphate + Glutamate + 2 H+, proton + Carbamoyl phosphate | chloroplast | 6.3.5.5 | ATCol_0_1G36130 and ATCol_0_3G35660 | -
R02649_REV: ATP:N-acetyl-L-glutamate 5-phosphotransferase (reversible) | Adenosine 5-diphosphate + N-Acetyl-L-glutamate 5-phosphate + 0.04492 prot_G00807 -> Adenosine 5-triphosphate + H+, proton + N-Acetyl-L-glutamate | chloroplast | 2.7.2.8 | ATCol_0_3G51270 | -
R00149: carbon-dioxide:ammonia ligase (ADP-forming,carbamate-phosphorylating) | H2O, water + 2 Adenosine 5-triphosphate + CO2, carbon dioxide + Ammonia + 6.30003 prot_Q42601 -> 2 Adenosine 5-diphosphate + Orthophosphate + 3 H+, proton + Carbamoyl phosphate | chloroplast | 6.3.4.16 | At1g29900 | -
R00243_REV: L-glutamate:NAD+ oxidoreductase (deaminating) (reversible) | NADH + alpha-Ketoglutarate, 2-Oxoglutarate + H+, proton + Ammonia + 0.168154 prot_Q9LV03 -> H2O, water + Glutamate + NAD+ | chloroplast | 1.4.1.14, 1.4.1.2, 1.4.1.3 | At5g53460 | -
R00243: L-glutamate:NAD+ oxidoreductase (deaminating) | H2O, water + Glutamate + NAD+ + 0.414779 prot_Q9LV03 -> NADH + alpha-Ketoglutarate, 2-Oxoglutarate + H+, proton + Ammonia | chloroplast | 1.4.1.14, 1.4.1.2, 1.4.1.3 | At5g53460 | -
R00248_REV: L-glutamate:NADP+ oxidoreductase (deaminating) (reversible) | NADPH + alpha-Ketoglutarate, 2-Oxoglutarate + H+, proton + Ammonia + 0.448643 prot_standard -> H2O, water + NADP+ + Glutamate | chloroplast | 1.4.1.13, 1.4.1.3, 1.4.1.4 | - | -
R00248: L-glutamate:NADP+ oxidoreductase (deaminating) | H2O, water + NADP+ + Glutamate + 0.448643 prot_standard -> NADPH + alpha-Ketoglutarate, 2-Oxoglutarate + H+, proton + Ammonia | chloroplast | 1.4.1.13, 1.4.1.3, 1.4.1.4 | - | -
R00355_EXP_1: L-Aspartate:2-oxoglutarate aminotransferase | alpha-Ketoglutarate, 2-Oxoglutarate + Aspartate + 0.0205236 prot_G00558 -> Glutamate + Oxaloacetate | chloroplast | 2.6.1.1 | ATCol_0_2G27900 | -
R00259_EXP_1: acetyl-CoA:L-glutamate N-acetyltransferase | [FA0705] CoA 2:0 [Acetyl coenzyme A] + Glutamate + H+, proton + 23.9241 prot_Q84JF4 -> N-Acetyl-L-glutamate + CoA | chloroplast | 2.3.1.1 | At2g22910 | -
R00259_REV_EXP_1: acetyl-CoA:L-glutamate N-acetyltransferase (reversible) | N-Acetyl-L-glutamate + CoA + 23.9241 prot_Q84JF4 -> [FA0705] CoA 2:0 [Acetyl coenzyme A] + Glutamate + H+, proton | chloroplast | 2.3.1.1 | At2g22910 | -
R00259_EXP_2: acetyl-CoA:L-glutamate N-acetyltransferase | [FA0705] CoA 2:0 [Acetyl coenzyme A] + Glutamate + H+, proton + 17.3483 prot_Q9ZUR7 -> N-Acetyl-L-glutamate + CoA | chloroplast | 2.3.1.1 | At2g37500 | -
R00259_REV_EXP_2: acetyl-CoA:L-glutamate N-acetyltransferase (reversible) | N-Acetyl-L-glutamate + CoA + 17.3483 prot_Q9ZUR7 -> [FA0705] CoA 2:0 [Acetyl coenzyme A] + Glutamate + H+, proton | chloroplast | 2.3.1.1 | At2g37500 | -
R00259_EXP_3: acetyl-CoA:L-glutamate N-acetyltransferase | [FA0705] CoA 2:0 [Acetyl coenzyme A] + Glutamate + H+, proton + 24.0011 prot_B5X4Z4 -> N-Acetyl-L-glutamate + CoA | chloroplast | 2.3.1.1 | At4g37670 | -
R00259_REV_EXP_3: acetyl-CoA:L-glutamate N-acetyltransferase (reversible) | N-Acetyl-L-glutamate + CoA + 24.0011 prot_B5X4Z4 -> [FA0705] CoA 2:0 [Acetyl coenzyme A] + Glutamate + H+, proton | chloroplast | 2.3.1.1 | At4g37670 | -
R00355_REV_EXP_1: L-Aspartate:2-oxoglutarate aminotransferase (reversible) | Glutamate + Oxaloacetate + 0.0205236 prot_G00558 -> alpha-Ketoglutarate, 2-Oxoglutarate + Aspartate | chloroplast | 2.6.1.1 | ATCol_0_2G27900 | -
R00355_EXP_2: L-Aspartate:2-oxoglutarate aminotransferase | alpha-Ketoglutarate, 2-Oxoglutarate + Aspartate + 0.0206248 prot_G00946 -> Glutamate + Oxaloacetate | chloroplast | 2.6.1.1 | ATCol_0_4G43050 | -
R00355_REV_EXP_2: L-Aspartate:2-oxoglutarate aminotransferase (reversible) | Glutamate + Oxaloacetate + 0.0206248 prot_G00946 -> alpha-Ketoglutarate, 2-Oxoglutarate + Aspartate | chloroplast | 2.6.1.1 | ATCol_0_4G43050 | -
R00667: L-ornithine:2-oxo-acid aminotransferase | alpha-Ketoglutarate, 2-Oxoglutarate + L-Ornithine + H+, proton + 0.448643 prot_standard -> Glutamate + L-glutamic | chloroplast | 2.6.1.13 | - | -
R00667_REV: L-ornithine:2-oxo-acid aminotransferase (reversible) | Glutamate + L-glutamic + 0.448643 prot_standard -> alpha-Ketoglutarate, 2-Oxoglutarate + L-Ornithine + H+, proton | chloroplast | 2.6.1.13 | - | -
R02283: N2-Acetyl-L-ornithine:2-oxoglutarate aminotransferase | alpha-Ketoglutarate, 2-Oxoglutarate + H+, proton + N-Acetylornithine + 7.26935 prot_G00138 -> Glutamate + N-Acetyl-L-glutamate 5-semialdehyde | chloroplast | 2.6.1.11 | ATCol_0_1G71000 | -
R02282: N2-Acetyl-L-ornithine:L-glutamate N-acetyltransferase | Glutamate + H+, proton + N-Acetylornithine + 0.448643 prot_standard -> L-Ornithine + N-Acetyl-L-glutamate | chloroplast | 2.3.1.35 | - | -
R00551_REV: L-arginine amidinohydrolase (reversible) | L-Ornithine + Urea + 0.00931979 prot_Q9ZPF5 -> H2O, water + L-Arginine | chloroplast | 3.5.3.1 | At4g08870 | -
R00256_EXP_1: L-glutamine amidohydrolase | H2O, water + Glutamine + 2.9523 prot_G00433 -> Glutamate + Ammonia | chloroplast | 1.4.7.1, 2.6.1.85, 6.3.4.2, 6.3.5.5 | ATCol_0_2G33890 | -
R02283_REV: N2-Acetyl-L-ornithine:2-oxoglutarate aminotransferase (reversible) | Glutamate + N-Acetyl-L-glutamate 5-semialdehyde + 7.26935 prot_G00138 -> alpha-Ketoglutarate, 2-Oxoglutarate + H+, proton + N-Acetylornithine | chloroplast | 2.6.1.11 | ATCol_0_1G71000 | -
R01086_REV: 2-(Nomega-L-arginino)succinate arginine-lyase (fumarate-forming) (reversible) | L-Arginine + 2 H+, proton + Fumarate + 0.00456598 prot_G01394 -> N-(L-Arginino)succinate | chloroplast | 4.3.2.1 | ATCol_0_5G18740 | -
R01086: 2-(Nomega-L-arginino)succinate arginine-lyase (fumarate-forming) | N-(L-Arginino)succinate + 0.00456598 prot_G01394 -> L-Arginine + 2 H+, proton + Fumarate | chloroplast | 4.3.2.1 | ATCol_0_5G18740 | -
R00551: L-arginine amidinohydrolase | H2O, water + L-Arginine + 0.00931979 prot_Q9ZPF5 -> L-Ornithine + Urea | chloroplast | 3.5.3.1 | At4g08870 | -
R01398: Carbamoyl-phosphate:L-ornithine carbamoyltransferase | L-Ornithine + Carbamoyl phosphate + 0.0126741 prot_G00041 -> Orthophosphate + L-Citrulline | chloroplast | 2.1.3.3 | ATCol_0_1G66160 | -
R01398_REV: Carbamoyl-phosphate:L-ornithine carbamoyltransferase (reversible) | Orthophosphate + L-Citrulline + 0.105617 prot_G00041 -> L-Ornithine + Carbamoyl phosphate | chloroplast | 2.1.3.3 | ATCol_0_1G66160 | -
R01954: L-Citrulline:L-aspartate ligase (AMP-forming) | Adenosine 5-triphosphate + Aspartate + L-Citrulline + 0.723137 prot_G01112 -> Adenosine 5-monophosphate + Diphosphate, Pyrophosphate + N-(L-Arginino)succinate | chloroplast | 6.3.4.5 | ATCol_0_4G36200 | -
R00566_EXP_1: L-arginine carboxy-lyase (agmatine-forming) | L-Arginine + 1.92361 prot_Q9SI64 -> Agmatine + CO2, carbon dioxide | chloroplast | 4.1.1.19 | At2g16500 | -
R01157: agmatine amidinohydrolase | H2O, water + Agmatine + 3.51667 prot_Q9ZPF5 -> Urea + Putrescine | chloroplast | 3.5.3.11 | At4g08870 | -
R00566_EXP_2: L-arginine carboxy-lyase (agmatine-forming) | L-Arginine + 1.94997 prot_O23141 -> Agmatine + CO2, carbon dioxide | chloroplast | 4.1.1.19 | At4g34710 | -
R01251_REV: L-proline:NADP+ 5-oxidoreductase (reversible) | NADPH + 2 H+, proton + (S)-1-pyrroline-5-carboxylate + 0.448643 prot_standard -> NADP+ + L-Proline | chloroplast | 1.5.1.2 | - | -
R01251: L-proline:NADP+ 5-oxidoreductase | NADP+ + L-Proline + 0.448643 prot_standard -> NADPH + 2 H+, proton + (S)-1-pyrroline-5-carboxylate | chloroplast | 1.5.1.2 | - | -
R02649: ATP:N-acetyl-L-glutamate 5-phosphotransferase | Adenosine 5-triphosphate + H+, proton + N-Acetyl-L-glutamate + 0.04492 prot_G00807 -> Adenosine 5-diphosphate + N-Acetyl-L-glutamate 5-phosphate | chloroplast | 2.7.2.8 | ATCol_0_3G51270 | -
R03443_REV: N-acetyl-L-glutamate-5-semialdehyde:NADP+ 5-oxidoreductase (phosphrylating) (reversible) | NADPH + N-Acetyl-L-glutamate 5-phosphate + 6.93603 prot_G00490 -> NADP+ + Orthophosphate + H+, proton + N-Acetyl-L-glutamate 5-semialdehyde | chloroplast | 1.2.1.38 | ATCol_0_2G25780 | -
R03314_REV: (spontaneous) (reversible) | H2O, water + H+, proton + (S)-1-pyrroline-5-carboxylate -> L-glutamic | chloroplast | - | - | -
R03314: (spontaneous) | L-glutamic -> H2O, water + H+, proton + (S)-1-pyrroline-5-carboxylate | chloroplast | - | - | -
R00256_EXP_2: L-glutamine amidohydrolase | H2O, water + Glutamine + 5.08546 prot_G00424 -> Glutamate + Ammonia | chloroplast | 1.4.7.1, 2.6.1.85, 6.3.4.2, 6.3.5.5 | ATCol_0_2G45610 | -
R00256_EXP_3: L-glutamine amidohydrolase | H2O, water + Glutamine + 5.05549 prot_G01482 -> Glutamate + Ammonia | chloroplast | 1.4.7.1, 2.6.1.85, 6.3.4.2, 6.3.5.5 | ATCol_0_5G12860 | -
R00256_EXP_4: L-glutamine amidohydrolase | H2O, water + Glutamine + 6.92613 prot_G01324 -> Glutamate + Ammonia | chloroplast | 1.4.7.1, 2.6.1.85, 6.3.4.2, 6.3.5.5 | ATCol_0_5G51060 | -
R00669: N2-acetyl-L-ornithine amidohydrolase | H2O, water + N-Acetylornithine + 0.448643 prot_standard -> Acetate + L-Ornithine + H+, proton | chloroplast | 3.5.1.14, 3.5.1.16 | - | -
R03443: N-acetyl-L-glutamate-5-semialdehyde:NADP+ 5-oxidoreductase (phosphrylating) | NADP+ + Orthophosphate + H+, proton + N-Acetyl-L-glutamate 5-semialdehyde + 6.93603 prot_G00490 -> NADPH + N-Acetyl-L-glutamate 5-phosphate | chloroplast | 1.2.1.38 | ATCol_0_2G25780 | -